Organism: Rattus norvegicus
Category: Metabolic

## Steps
1. NADH + Dihydroxyacetone phosphate + Hydrogen Ion => NAD + Glycerol 3-phosphate; catalyst: Glycerol-3-phosphate dehydrogenase [NAD(+)], cytoplasmic (Gpd1l)
2. Stearoyl-CoA + Glycerol 3-phosphate => Coenzyme A + LPA(18:0/0:0); catalyst: Glycerol-3-phosphate acyltransferase 2, mitochondrial (Gpat2)
3. Transport: LPA(18:0/0:0) [Mitochondrial Outer Membrane] => LPA(18:0/0:0) [Endoplasmic Reticulum Membrane]
4. LPA(18:0/0:0) + cis-Vaccenoyl-CoA => Coenzyme A + PA(18:0/18:1(11Z)); catalyst: 1-acylglycerol-3-phosphate O-acyltransferase 1
5. Water + PA(18:0/18:1(11Z)) => DG(18:0/18:1(11Z)/0:0) + Phosphate; catalyst: Lipin 2
6. Clupanodonoyl-CoA + DG(18:0/18:1(11Z)/0:0) => Coenzyme A + TG(18:0/18:1(11Z)/22:5(7Z,10Z,13Z,16Z,19Z)); catalyst: Diacylglycerol O-acyltransferase (Dgat1)

## Linked pathways
Glycolysis via Dihydroxyacetone phosphate

## Proteins
Glycerol-3-phosphate dehydrogenase [NAD(+)] (Gpd1l, D3ZAP9); Glycerol-3-phosphate acyltransferase 2, mitochondrial (Gpat2, D3ZI76); 1-acylglycerol-3-phosphate O-acyltransferase 1; Lipin 2; Diacylglycerol O-acyltransferase 1 (Dgat1, Q9ERM3)

## Metabolites
Clupanodonoyl-CoA; Coenzyme A; DG(18:0/18:1(11Z)/0:0); Dihydroxyacetone phosphate; Glycerol 3-phosphate; Hydrogen Ion; LPA(18:0/0:0); NAD; NADH; PA(18:0/18:1(11Z)); Phosphate; Stearoyl-CoA; TG(18:0/18:1(11Z)/22:5(7Z,10Z,13Z,16Z,19Z)); Water; cis-Vaccenoyl-CoA

## Description
A triglyceride (TG, triacylglycerol, TAG, or triacylglyceride) is an ester derived from glycerol and three fatty acids. Triglycerides are the main constituents of body fat in humans and other animals, as well as vegetable fat. They are also present in the blood to enable the bidirectional transference of adipose fat and blood glucose from the liver, and are a major component of human skin oils (Wikipedia). De novo biosynthesis of triglycerides is also known as the phosphatidic acid pathway, and it is mainly associated with the liver and adipose tissue. All membrane-localized enzymes are coloured dark green in the image. First, dihydroxyacetone phosphate (or glycerone phosphate) from glycolysis is used by the cytosolic enzyme glycerol-3-phosphate dehydrogenase [NAD(+)] to synthesize sn-glycerol 3-phosphate. Second, the mitochondrial outer membrane enzyme glycerol-3-phosphate acyltransferase esterifies an acyl-group to the sn-1 position of sn-glycerol 3-phosphate to form 1-acyl-sn-glycerol 3-phosphate (lysophosphatidic acid or LPA). The next three steps are localized to the endoplasmic reticulum membrane. The enzyme 1-acyl-sn-glycerol-3-phosphate acyltransferase converts LPA into phosphatidic acid (1,2-diacyl-sn-glycerol 3-phosphate) by esterifying an acyl-group to the sn-2 position of the glycerol backbone. Next, magnesium-dependent phosphatidate phosphatase catalyzes the conversion of phosphatidic acid into diacylglycerol. Last, the enzyme diacylglycerol O-acyltransferase synthesizes triacylglycerol from diacylglycerol and a fatty acyl-CoA.

Pathway: De Novo Triacylglycerol Biosynthesis TG(18:0/18:1(11Z)/22:5(7Z,10Z,13Z,16Z,19Z)) (SMP0089858, PW090878)